The Consensus Genome-Scale Metabolic Model of Yeast (hongzhonglu/digital_cell_course): Steroid biosynthesis
Organism: Saccharomyces cerevisiae S288C
21 reactions and 16 genes.

1. acyl-CoA:sterol acyltransferase (oleoyl-CoA:ergosterol), ER membrane, EC 2.3.1.26
   oleoyl-CoA + ergosterol -> coenzyme A + ergosteryl oleate  (endoplasmic reticulum membrane)
   Genes: ARE1 [YCR048W] or ARE2 [YNR019W]
   Evidence: PMID 10672016
   Note: rxnDirection curated (PR #227)

2. C-s24 sterol reductase, EC 1.3.1.71
   ergosta-5,7,22,24(28)-tetraen-3beta-ol + H+ + NADPH -> ergosterol + NADP(+)  (endoplasmic reticulum)
   Genes: ERG4 [YGL012W]

3. lanosterol synthase, EC 5.4.99.7
   (S)-2,3-epoxysqualene -> lanosterol  (cytoplasm)
   Genes: ERG7 [YHR072W]

4. cytochrome P450 lanosterol 14-alpha-demethylase (NADP), EC 1.14.13.70, 1.6.2.4
   2 H+ + lanosterol + 3 NADPH + 3 oxygen -> 4,4-dimethyl-5alpha-cholesta-8,14,24-trien-3beta-ol + formate + 4 H2O + 3 NADP(+)  (cytoplasm)
   Genes: ERG11 [YHR007C] and NCP1 [YHR042W]
   Evidence: PMID 10622712

5. C-14 sterol reductase, EC 1.3.1.70
   4,4-dimethyl-5alpha-cholesta-8,14,24-trien-3beta-ol + H+ + NADPH -> 14-demethyllanosterol + NADP(+)  (cytoplasm)
   Genes: ERG24 [YNL280C]

6. C-4 sterol methyl oxidase (4,4-dimethylzymosterol), EC 1.14.13.72
   14-demethyllanosterol [cytoplasm] + 5 H+ [cytoplasm] + 3 oxygen [cytoplasm] + 6 Ferrocytochrome b5 [endoplasmic reticulum membrane] -> 4beta-methylzymosterol-4alpha-carboxylic acid [cytoplasm] + 4 H2O [cytoplasm] + 6 Ferricytochrome b5 [endoplasmic reticulum membrane]
   Genes: ERG25 [YGR060W]
   Note: model.S(601,217) curated (PR #222)

7. C-3 sterol dehydrogenase (4-methylzymosterol), EC 1.1.1.170
   4beta-methylzymosterol-4alpha-carboxylic acid + NAD -> 3-dehydro-4-methylzymosterol + carbon dioxide + NADH  (cytoplasm)
   Genes: ERG26 [YGL001C]
   Note: model.S(601,211) curated (PR #222)

8. C-3 sterol keto reductase (4-methylzymosterol), EC 1.1.1.270
   3-dehydro-4-methylzymosterol + H+ + NADPH -> 4alpha-methylzymosterol + NADP(+)  (cytoplasm)
   Genes: ERG27 [YLR100W]

9. C-4 methyl sterol oxidase, EC 1.14.13.72
   4alpha-methylzymosterol + H+ + NADPH + oxygen -> H2O + NADP(+) + zymosterol intermediate 1a  (cytoplasm)
   Genes: ERG25 [YGR060W]

10. C-3 sterol dehydrogenase, EC 1.1.1.170
   NADP(+) + zymosterol intermediate 1c -> carbon dioxide + NADPH + zymosterol intermediate 2  (cytoplasm)
   Genes: ERG26 [YGL001C]
   Evidence: PMID 22194828
   Note: model.S(601,210) curated (PR #222)

11. C-3 sterol keto reductase (zymosterol), EC 1.1.1.270
   H+ + NADPH + zymosterol intermediate 2 -> NADP(+) + zymosterol  (cytoplasm)
   Genes: ERG27 [YLR100W]

12. S-adenosyl-methionine delta-24-sterol-c-methyltransferase, EC 2.1.1.41
   S-adenosyl-L-methionine + zymosterol -> fecosterol + H+ + S-adenosyl-L-homocysteine  (cytoplasm)
   Genes: ERG6 [YML008C]

13. C-8 sterol isomerase, EC 5.-.-.-
   fecosterol -> episterol  (cytoplasm)
   Genes: ERG2 [YMR202W]

14. C-5 sterol desaturase, EC 1.14.19.20
   episterol + H+ + NADPH + oxygen -> ergosta-5,7,24(28)-trien-3beta-ol + 2 H2O + NADP(+)  (cytoplasm)
   Genes: ERG3 [YLR056W]

15. cholestenol delta-isomerase, lumped reaction
   oxygen + S-adenosyl-L-methionine + zymosterol -> ergosta-5,7,22,24(28)-tetraen-3beta-ol + H+ + 2 H2O + S-adenosyl-L-homocysteine  (cytoplasm)

16. C-4 methyl sterol oxidase, EC 1.14.13.72
   H+ + NADPH + oxygen + zymosterol intermediate 1a -> 2 H2O + NADP(+) + zymosterol intermediate 1b  (cytoplasm)
   Genes: ERG25 [YGR060W]

17. C-4 methyl sterol oxidase, EC 1.14.13.72
   NADPH + oxygen + zymosterol intermediate 1b -> H2O + NADP(+) + zymosterol intermediate 1c  (cytoplasm)
   Genes: ERG25 [YGR060W]
   Evidence: PMID 22194828
   Note: model.S(601,216) curated (PR #222)

18. squalene epoxidase (NAD), EC 1.14.14.17
   H+ + NADH + oxygen + squalene -> (S)-2,3-epoxysqualene + H2O + NAD  (endoplasmic reticulum)
   Genes: ERG1 [YGR175C]
   Evidence: PMID 10622712

19. squalene epoxidase (NADP), EC 1.14.14.17
   H+ + NADPH + oxygen + squalene -> (S)-2,3-epoxysqualene + H2O + NADP(+)  (endoplasmic reticulum)
   Genes: ERG1 [YGR175C]
   Evidence: PMID 10622712

20. squalene synthase, EC 2.5.1.21
   2 farnesyl diphosphate + H+ + NADPH -> 2 diphosphate + NADP(+) + squalene  (cytoplasm)
   Genes: ERG9 [YHR190W]

21. UDP-glucose:ergosterol glucosyltransferase, EC 2.4.1.173
   ergosterol + UDP-D-glucose -> ergosterol 3-beta-D-glucoside + H+ + UDP  (cytoplasm)
   Genes: ATG26 [YLR189C]
   Evidence: PMID 10224056